Propanoate metabolism in an organism or community that the file does not name
Subsystem of bin5.mdl (vicru93/Community-scale-metabolic-modelling-in-AD), a genome-scale metabolic model of an organism or community that the file does not name. It holds 5 reactions and 16 genes.
The model file names no subsystems; reactions are grouped by the subsystem or pathway that their identifiers have in BiGG, VMH, KEGG or MetaCyc, so a group may be only a fragment of its pathway.

- Glycerone-phosphate -> Phosphate + 2-Oxopropanal in the cytosol. glycerone-phosphate phosphate-lyase (methylglyoxal-forming) (EC 4.2.3.3), encoded by bin5.fa_assembly.RAST.CDS.1389_mRNA and bin5.fa_assembly.RAST.CDS.543_mRNA and bin5.fa_assembly.RAST.CDS.1389 and bin5.fa_assembly.RAST.CDS.543. Rhea 17940, 17938; KEGG R01016; MetaNetX MNXR101551.
- CoA + Propionyladenylate -> AMP + H+ + Propionyl-CoA in the cytosol. Propionyladenylate:CoA propionyltransferase (EC 6.2.1.1, 6.2.1.17), encoded by bin5.fa_assembly.RAST.CDS.1415 and bin5.fa_assembly.RAST.CDS.1385 and bin5.fa_assembly.RAST.CDS.1415_mRNA and bin5.fa_assembly.RAST.CDS.1385_mRNA. KEGG R00926; MetaNetX MNXR138680.
- Phosphate + Propionyl-CoA <-> CoA + Propionyl phosphate in the cytosol. propanoyl-CoA:phosphate propanoyltransferase (EC 2.3.1.-, 2.3.1.222, 2.3.1.8), encoded by bin5.fa_assembly.RAST.CDS.82 and bin5.fa_assembly.RAST.CDS.82_mRNA. Rhea 28049, 28047; KEGG R00921; MetaNetX MNXR102416.
- NADH + H+ + Propanal <-> NAD + Optal in the cytosol. Propane-1,3-diol:NAD+ 1-oxidoreductase (EC 1.1.1.1, 1.1.1.202), encoded by bin5.fa_assembly.RAST.CDS.1168 and bin5.fa_assembly.RAST.CDS.496 and bin5.fa_assembly.RAST.CDS.1168_mRNA and bin5.fa_assembly.RAST.CDS.496_mRNA. Rhea 50707; KEGG R02377; MetaNetX MNXR95727.
- CoA + 2-Oxobutyrate + 2 Oxidizedferredoxin -> CO2 + H+ + Propionyl-CoA + 2 Reducedferredoxin in the cytosol. 2-oxobutanoate:ferredoxin 2-oxidoreductase (CoA-propanoylating) (EC 1.2.7.1, 1.2.7.2), encoded by bin5.fa_assembly.RAST.CDS.308_mRNA and bin5.fa_assembly.RAST.CDS.308. KEGG R01199; MetaNetX MNXR106860.

Genes: bin5.fa_assembly.RAST.CDS.1389_mRNA, bin5.fa_assembly.RAST.CDS.543_mRNA, bin5.fa_assembly.RAST.CDS.1389, bin5.fa_assembly.RAST.CDS.543, bin5.fa_assembly.RAST.CDS.82, bin5.fa_assembly.RAST.CDS.82_mRNA, bin5.fa_assembly.RAST.CDS.1415, bin5.fa_assembly.RAST.CDS.1385, bin5.fa_assembly.RAST.CDS.1415_mRNA, bin5.fa_assembly.RAST.CDS.1385_mRNA, bin5.fa_assembly.RAST.CDS.1168, bin5.fa_assembly.RAST.CDS.496, bin5.fa_assembly.RAST.CDS.1168_mRNA, bin5.fa_assembly.RAST.CDS.496_mRNA, bin5.fa_assembly.RAST.CDS.308_mRNA, bin5.fa_assembly.RAST.CDS.308